One subsystem of AGORA2 Helicobacter pylori CPY6311, a genome-scale metabolic model of Helicobacter pylori CPY6311, version 2.01: 14 reactions and 10 genes.
Reactions are grouped by the subsystem they have in other AGORA2 strains.

reaction | equation | compartment | EC | gene rule | PMID
1-deoxy-D-xylulose 5-phosphate synthase | Glyceraldehyde 3-phosphate + H+ + Pyruvate => CO2 + 1-deoxy-D-xylulose 5-phosphate | cytoplasm | 4.1.3.37 | 992022.3.390.peg | -
1-deoxy-D-xylulose reductoisomerase, reversible | 1-deoxy-D-xylulose 5-phosphate + H+ + NADPH <=> 2-C-methyl-D-erythritol 4-phosphate + NADP+ | cytoplasm | 1.1.1.267 | DV50_RS03580 or WP_000260831.1 | -
2-C-methyl-D-erythritol 4-phosphate cytidylyltransferase | 2-C-methyl-D-erythritol 4-phosphate + CTP + H+ => 4-(cytidine 5-diphospho)-2-C-methyl-D-erythritol + Diphosphate | cytoplasm | 2.7.7.60 | DV50_RS04615 | -
4-(cytidine 5-diphospho)-2-C-methyl-D-erythritol kinase | 4-(cytidine 5-diphospho)-2-C-methyl-D-erythritol + ATP => 2-phospho-4-(cytidine 5-diphospho)-2-C-methyl-D-erythritol + ADP + H+ | cytoplasm | 2.7.1.148 | DV50_RS09030 | -
2-C-methyl-D-erythritol 2,4-cyclodiphosphate synthase | 2-phospho-4-(cytidine 5-diphospho)-2-C-methyl-D-erythritol => 2-C-methyl-D-erythritol 2,4-cyclodiphosphate + CMP | cytoplasm | 4.6.1.12 | DV50_RS04615 | -
2C-methyl-D-erythritol 2,4 cyclodiphosphate dehydratase | 2-C-methyl-D-erythritol 2,4-cyclodiphosphate + NADH => 1-hydroxy-2-methyl-2-(E)-butenyl 4-diphosphate + H2O + NAD+ | cytoplasm | 1.17.7.1 | DV50_RS05450 | -
1-hydroxy-2-methyl-2-(E)-butenyl 4-diphosphate reductase (dmpp) | 1-hydroxy-2-methyl-2-(E)-butenyl 4-diphosphate + H+ + NADH => Dimethylallyl diphosphate + H2O + NAD+ | cytoplasm | 1.17.1.2 | DV50_RS07400 or WP_000403579.1 | -
4-hydroxy-3-methylbut-2-enyl diphosphate reductase (NADP), reversible | 1-hydroxy-2-methyl-2-(E)-butenyl 4-diphosphate + H+ + NADPH <=> Dimethylallyl diphosphate + H2O + NADP+ | cytoplasm | 1.17.1.2 | WP_000403579.1 or DV50_RS07400 | -
dimethylallyl-diphosphate:leachianone-G 2-dimethylallyltransferase | Dimethylallyl diphosphate + Leachianone G <=> Diphosphate + Sophoraflavanone G | cytoplasm | - | WP_025446014.1 or DV50_RS08900 | -
1-hydroxy-2-methyl-2-(E)-butenyl 4-diphosphate reductase (ipdp) | 1-hydroxy-2-methyl-2-(E)-butenyl 4-diphosphate + H+ + NADH => H2O + Isopentenyl diphosphate + NAD+ | cytoplasm | 1.17.1.2 | DV50_RS07400 or WP_000403579.1 | -
all-trans-Heptaprenyltransferase | all-trans-Heptaprenyl diphosphate + Isopentenyl diphosphate => all-trans-Octaprenyl diphosphate + Diphosphate | cytoplasm | 2.5.1.90 | - | -
trans-hexaprenyltranstransferase | all-trans-Hexaprenyl diphosphate + Isopentenyl diphosphate => all-trans-Heptaprenyl diphosphate + Diphosphate | cytoplasm | 2.5.1.30 | - | -
Hexaprenyl-pyrophosphate-synthase | Farnesyl diphosphate + 3 Isopentenyl diphosphate => all-trans-Hexaprenyl diphosphate + 3 Diphosphate | cytoplasm | 2.5.1.83 | - | -
isopentenyl-diphosphateNAD(P)+ oxidoreductase | 1-hydroxy-2-methyl-2-(E)-butenyl 4-diphosphate + H+ + NADPH => H2O + Isopentenyl diphosphate + NADP+ | cytoplasm | 1.17.1.2 | DV50_RS07400 or WP_000403579.1 | -

Subsystem: Terpenoid backbone biosynthesis